One subsystem of AGORA2 Clostridium perfringens E str JGS1987, a genome-scale metabolic model of Clostridium perfringens E str JGS1987, version 2.01: 8 reactions and 14 genes.

1. 4-imidazolone-5-propanoate:oxygen oxidoreductase
   Hydrogen peroxide + Hydantoin-5-propionate <=> 4-Imidazolone-5-propanoate + H2O + O2  (cytosol)
   Genes: WP_003462058.1

2. formimidoylglutamase, EC 3.5.3.8
   N-Formimidoyl-L-glutamate + H2O + H+ => Formamide + L-glutamate  (cytosol)
   Genes: AC3_RS01900

3. Histidase, EC 4.3.1.3
   L-histidine => Ammonium + Urocanate  (cytosol)
   Genes: WP_003454049.1

4. Histidine Decarboxylase, EC 4.1.1.22, 4.1.1.28
   H+ + L-histidine => CO2 + Histamine  (cytosol)
   Genes: WP_003465708.1

5. histidinol-phosphatase, EC 3.1.3.15
   H2O + L-Histidinol phosphate => L-Histidinol + phosphate  (cytosol)
   Genes: WP_003448688.1 or AC3_RS19105 or AC3_RS18035 or WP_003464350.1 or WP_003451264.1 or WP_003466888.1

6. imidazoleglycerol-phosphate dehydratase, EC 4.2.1.19
   D-erythro-1-(Imidazol-4-yl)glycerol 3-phosphate => H2O + 3-(Imidazol-4-yl)-2-oxopropyl phosphate  (cytosol)
   Genes: AC3_RS06840

7. Imidazole Acetaldeyde Dehydrogenase, EC 1.2.1.3
   H2O + imidazole-4-acetaldehyde + NAD+ => 2 H+ + imidazol-4-ylacetate + NADH  (cytosol)
   Genes: WP_003462366.1 or AC3_RS04155

8. N-Formyl-L-aspartate amidohydrolase
   H2O + N-Formyl-L-aspartate <=> L-aspartate + Formate  (cytosol)
   Genes: AC3_RS15235

Subsystem: Histidine metabolism